4 hydroxyphenylacetate catabolism in an organism or community that the file does not name
Subsystem of SRR9275128.asm1 (Gibbons-Lab/2021_microbiome_course_data), a genome-scale metabolic model of an organism or community that the file does not name. It holds 5 reactions and 1 gene.
The model file names no subsystems; reactions are grouped by the subsystem or pathway that their identifiers have in BiGG, VMH, KEGG or MetaCyc, so a group may be only a fragment of its pathway.

- 4-Hydroxyphenylacetate + H+ + Nicotinamide adenine dinucleotide - reduced + O2 => 3-4-Dihydroxyphenylacetate + H2O + Nicotinamide adenine dinucleotide in the cytosol. 4 hydroxyphenylacetate 3 monooxygenase nadh (EC 1.14.14.9), no gene assigned.
- 3-4-Dihydroxyphenylacetate + O2 => 2-Hydroxy-5-carboxymethylmuconate-Semialdehyde + H+ in the cytosol. 3 4 dihydroxyphenylacetate 2 3 dioxygenase (EC 1.13.11.15), no gene assigned.
- 2-Hydroxy-5-carboxymethylmuconate-Semialdehyde + H2O + Nicotinamide adenine dinucleotide => 5-Carboxymethyl-2-hydroxymuconate + 2 H+ + Nicotinamide adenine dinucleotide - reduced in the cytosol. 4 carboxy 2 hydroxymuconate 6 semialdehyde dehydrogenase (EC 1.1.1.312, 1.2.1.60), no gene assigned.
- 5-Carboxymethyl-2-hydroxymuconate => 5-Carboxy-2-oxohept-3-enedioate in the cytosol. 5 carboxymethyl 2 hydroxymuconate delta isomerase (EC 5.3.3.10), no gene assigned.
- 5-Carboxy-2-oxohept-3-enedioate + H+ => 2-Hydroxyhepta-2-4-dienedioate + CO2 in the cytosol. 5 carboxy 2 oxohept 3 enedioate decarboxylation, encoded by k141_104_12.